One subsystem of AGORA2 Escherichia coli KTE56, a genome-scale metabolic model of Escherichia coli KTE56, version 2.01: 29 reactions and 51 genes.

reaction | equation | compartment | EC | gene rule | PMID
2-O-alpha-mannosyl-6-phosphate-D-glycerate hydrolase | Water + 2(alpha-D-Mannosyl-6-phosphate)-D-glycerate <-> D-glycerate + D-Mannose 6-phosphate | cytosol | - | WP_000648976.1 | -
Mannose-6-Phosphate Isomerase | D-Mannose 6-phosphate <-> D-Fructose 6-phosphate | cytosol | 5.3.1.8 | A1SK_RS02130 or A1SK_RS21640 or WP_001170664.1 | -
ADP:D-fructose-6-phosphate 1-phosphotransferase | ADP + D-Fructose 6-phosphate <-> AMP + D-Fructose 1,6-bisphosphate + proton | cytosol | - | WP_001300603.1 or WP_001556340.1 or A1SK_RS13350 | -
mannitol-1-phosphate 5-dehydrogenase | D-Mannitol 1-phosphate + Nicotinamide adenine dinucleotide <-> D-Fructose 6-phosphate + proton + Nicotinamide adenine dinucleotide - reduced | cytosol | 1.1.1.17 | (WP_000645420.1 or WP_071525045.1 or WP_071592197.1 or WP_014640693.1 or A1SK_RS14160 or WP_071524870.1) or (WP_071524870.1 or A1SK_RS14160 or WP_014640693.1 or WP_000645420.1 or WP_071525045.1 or WP_071592197.1) | -
sorbitol-6-phosphate dehydrogenase | Nicotinamide adenine dinucleotide + D-Sorbitol 6-phosphate <-> D-Fructose 6-phosphate + proton + Nicotinamide adenine dinucleotide - reduced | cytosol | 1.1.1.140 | A1SK_RS18670 or A1SK_RS18670 | -
Phosphomannomutase | D-Mannose 1-phosphate <-> D-Mannose 6-phosphate | cytosol | 5.4.2.8 | A1SK_RS21645 | -
ATP:erythritol 4-phosphotransferase | ATP + Erythritol <-> ADP + D-Erythritol 4-phosphate | cytosol | - | WP_000136788.1 or A1SK_RS12530 | -
Fructose-2, 6-Bisphosphate 2-Phosphatase | beta-D-fructofuranose 2,6-bisphosphate(4-) + Water -> D-Fructose 6-phosphate + hydrogenphosphate | cytosol | 3.1.3.46 | A1SK_RS07925 | -
L-fucose isomerase | L-fucose <-> L-fuculose | cytosol | 5.3.1.25 | A1SK_RS18215 or WP_000724153.1 | -
L-fuculokinase | ATP + L-fuculose -> ADP + L-Fuculose 1-phosphate + proton | cytosol | 2.7.1.51 | WP_001556194.1 or A1SK_RS18210 | -
L-fuculose 1-phosphate aldolase | L-Fuculose 1-phosphate <-> Dihydroxyacetone phosphate + (S)-lactaldehyde | cytosol | 4.1.2.17 | A1SK_RS18225 or A1SK_RS16615 | -
D-Fructose 1-Phosphate D-Glyceraldehyde-3-Phosphate-Lyase | D-Fructose 1-phosphate <-> Dihydroxyacetone phosphate + D-Glyceraldehyde | cytosol | 4.1.2.13 | A1SK_RS17710 or WP_000440781.1 | -
Rhamnulose-1-phosphate aldolase | L-Rhamnulose 1-phosphate <-> Dihydroxyacetone phosphate + (S)-lactaldehyde | cytosol | 4.1.2.19 | A1SK_RS12645 or WP_001179745.1 | -
Triokinase | ATP + D-Glyceraldehyde -> ADP + Glyceraldehyde 3-phosphate + proton | cytosol | 2.7.1.28 | WP_001333621.1 or A1SK_RS07765 | -
Fucokinase | ATP + L-fucose -> ADP + L-Fucose 1-phosphate + proton | cytosol | 2.7.1.52 | A1SK_RS21070 or WP_000091263.1 | -
Hexokinase (D-Mannose:ATP) | ATP + D-Mannose -> ADP + proton + D-Mannose 6-phosphate | cytosol | 2.7.1.1, 2.7.1.7 | - | -
mannose-1-phosphate guanylyltransferase | GTP + proton + D-Mannose 1-phosphate -> GDP-alpha-D-mannose(2-) + Diphosphate | cytosol | 2.7.7.13 | WP_001556110.1 or WP_001556110.1 | -
GDP-D-Mannose Dehydratase | GDP-alpha-D-mannose(2-) -> GDP-4-dehydro-6-deoxy-alpha-D-mannose(2-) + Water | cytosol | 4.2.1.47 | A1SK_RS21620 or WP_000048188.1 | -
GDP-L-Fucose Synthase | GDP-4-dehydro-6-deoxy-alpha-D-mannose(2-) + proton + Nicotinamide adenine dinucleotide phosphate - reduced -> GDP-L-fucose(2-) + Nicotinamide adenine dinucleotide phosphate | cytosol | 1.1.1.271 | A1SK_RS21625 | -
Mannose-1-Phosphate Guanylyltransferase (GDP) | GDP + proton + D-Mannose 1-phosphate -> GDP-alpha-D-mannose(2-) + hydrogenphosphate | cytosol | 2.7.7.22 | A1SK_RS21640 or A1SK_RS21640 | -
Alpha-galactosidase (EC 3.2.1.22) | Water + mannotriose (beta-1,4) <-> D-Galactose + Melibiose | cytosol | 3.2.1.22 | A1SK_RS11560 | -
mannitol 1 phosphatase | Water + D-Mannitol 1-phosphate -> D-Mannitol + hydrogenphosphate | cytosol | - | A1SK_RS05335 | -
D-mannitol dehydrogenase | D-Mannitol + Nicotinamide adenine dinucleotide <-> D-Fructose + proton + Nicotinamide adenine dinucleotide - reduced | cytosol | 1.1.1.67, 1.1.1.11 | WP_001005232.1 or A1SK_RS21455 | -
Hexokinase (D-Fructose:ATP) | ATP + D-Fructose -> ADP + D-Fructose 6-phosphate + proton | cytosol | 2.7.1.1, 2.7.1.4 | - | -
Ketohexokinase | ATP + D-Fructose -> ADP + D-Fructose 1-phosphate + proton | cytosol | 2.7.1.3 | A1SK_RS12290 | -
xylose isomerase | D-glucose <-> D-Fructose | cytosol | 5.3.1.5 | (WP_001149591.1 or A1SK_RS14295) or (WP_000789986.1 or A1SK_RS12050) | -
L-rhamnose isomerase | L-Rhamnose <-> L-Rhamnulose | cytosol | 5.3.1.14 | (A1SK_RS12640 or WP_001556342.1) or (A1SK_RS12640 or WP_001556342.1) | -
rhamnulokinase | ATP + L-Rhamnulose -> ADP + proton + L-Rhamnulose 1-phosphate | cytosol | 2.7.1.5 | A1SK_RS12635 or WP_000144072.1 | -
salicylaldehyde:NAD+ oxidoreductase | Water + Nicotinamide adenine dinucleotide + Salicylaldehyde <-> 2 proton + Nicotinamide adenine dinucleotide - reduced + Salicylic acid, o-Hydroxybenzoic acid | cytosol | - | A1SK_RS15105 or WP_000799956.1 | -

Subsystem: Fructose and mannose metabolism